mitoMAP (james-os/Metabolic-pipeline): TCA cycle
Organism: Mus musculus
10 reactions and 34 genes.

1. PDHm Pyruvate + CoA + NAD+ --> Acetyl-CoA + CO2 + NADH + H+ (PDHm), EC 1.2.1, 1.2.1.51, 1.2.4.1
   CoA + NAD + Pyruvate => Acetyl-CoA + CO2 + NADH  (mitochondrion)
   Genes: (Pdha1 and Pdhb and Dlat and Dld) or (ENSG00000131828 and ENSG00000168291 and ENSG00000150768 and ENSG00000091140)

2. CSm Acetyl-CoA + H2O + Oxaloacetate --> Citrate + CoA (CSm), EC 2.3.3.1, 2.3.3.16, 2.3.3.3
   Acetyl-CoA + H2O + Oxaloacetate => Citrate + CoA + H  (mitochondrion)
   Genes: Cs or ENSG00000062485

3. ACONTm Citrate -> Isocitrate (ACONTm), EC 4.2.1.3
   Citrate <=> Isocitrate  (mitochondrion)
   Genes: Aco2 or ENSG00000100412

4. ICDHxm Isocitrate + NAD(+) = 2-oxoglutarate + CO(2) + NADH (ICDHxm), EC 1.1.1.286, 1.1.1.41
   Isocitrate + NAD => 2-Oxoglutarate + CO2 + NADH  (mitochondrion)
   Genes: (Idh3a and Idh3b and Idh3g) or (ENSG00000166411 and ENSG00000101365 and ENSG00000067829)
   Evidence: PMID 27049945

5. ICDHyrm Isocitrate + NADP(+) -> 2-oxoglutarate + CO(2) + NADPH (ICDHyrm)
   Isocitrate + NADP <=> 2-Oxoglutarate + CO2 + NADPH  (mitochondrion)
   Genes: Idh2 or ENSG00000182054
   Evidence: PMID 27049945

6. AKGDm 2-Oxoglutarate + CoA + NAD+ --> Succinyl-CoA + CO2 + NADH + H+ (AKGDm), EC 1.2.1.52, 1.2.4.2, 1.8.1.4
   2-Oxoglutarate + CoA + NAD => CO2 + NADH + Succinyl-CoA  (mitochondrion)
   Genes: (Ogdh and Dlst and Dld) or (ENSG00000105953 and ENSG00000119689 and ENSG00000091140)

7. SUCOAS1m GTP + Succinate + CoA --> GDP + Orthophosphate + Succinyl-CoA (SUCOAS1m), EC 6.2.1.4
   CoA + GTP + Succinate <=> GDP + Orthophosphate + Succinyl-CoA  (mitochondrion)
   Genes: (Suclg1 and Suclg2) or (ENSG00000163541 and ENSG00000172340)

8. SUCOASm ATP + Succinate + CoA --> ADP + Orthophosphate + Succinyl-CoA (SUCOASm), EC 6.2.1.5
   ATP + CoA + Succinate <=> ADP + Orthophosphate + Succinyl-CoA  (mitochondrion)
   Genes: Sucla2 or ENSG00000136143

9. FUMm Fumarate + H2O --> (S)-Malate (FUMm), EC 4.2.1.2
   Fumarate + H2O <=> (S)-Malate  (mitochondrion)
   Genes: Fh1 or ENSG00000091483

10. MDHm (S)-Malate + NAD+ --> Oxaloacetate + NADH + H+ (MDHm), EC 1.1.1.299, 1.1.1.37
   (S)-Malate + NAD <=> H + NADH + Oxaloacetate  (mitochondrion)
   Genes: Mdh2 or ENSG00000146701